One subsystem of Path2Models BMID000000141522, a genome-scale metabolic model of Escherichia coli O55:H7 (strain CB9615 / EPEC): 2 reactions and 6 genes.
The model assigns no subsystems; reactions are grouped by the KEGG pathway of their KEGG reaction, so a group may be only a fragment of its pathway. Arrows are two-way because the pipeline did not curate directions.

1. D-alanine:D-alanine ligase (ADP-forming), EC 6.3.2.4
   H(+) + D-alanyl-D-alanine + ADP + phosphate <-> 2 D-alanine zwitterion + ATP  (intracellular)
   Genes: G2583_0096 or G2583_0489 or MetaCyc_GI1N_95_MONOMER or MetaCyc_GI1N_489_MONOMER

2. alanine racemase, EC 5.1.1.1
   D-alanine zwitterion <-> L-alanine zwitterion  (intracellular)
   Genes: G2583_1451 or G2583_4877

Subsystem: D-Alanine metabolism